One subsystem of GCF_964246075.1 (pascalaldo/bigg_models_data), a genome-scale metabolic model of an organism or community that the file does not name: 8 reactions and 1 gene.
The model file names no subsystems; reactions are grouped by the subsystem or pathway that their identifiers have in BiGG, VMH, KEGG or MetaCyc, so a group may be only a fragment of its pathway.

- H+ + 2 NADPH + 2 4 6 Trinitrotoluene => 4 Hydroxylamino 2 6 dinitrotoluene + H2O + 2 NADP+ in the cytosol. TNT nitroreductase 4 Hydroxylamino 2 6 dinitrotoluene, encoded by CLOINNGCF_964246075_07290.
- 4 Hydroxylamino 2 6 dinitrotoluene + 2 4 6 trinitrotoluene Meisenheimer dihydride complex => N N bis 3 5 dinitrotolyl amine + H2O + Nitrite in the cytosol. 2 4 6 dinitrotoluene meisenheimer dihydrideTNT derived hydroxylamines condensation, spontaneous (no gene).
- N N bis 3 5 dinitrotolyl amine [cytosol] + H+ [periplasm] => N N bis 3 5 dinitrotolyl amine [extracellular space] + H+ [cytosol]. N N bis 3 5 dinitrotolyl  amine extrusion pump, no gene assigned.
- H+ + 2 NADPH + 2 4 6 Trinitrotoluene => 2 Hydroxylamino 4 6 dinitrotoluene + H2O + 2 NADP+ in the cytosol. TNT nitroreductase 2 Hydroxylamino 4 6 dinitrotoluene, encoded by CLOINNGCF_964246075_07290.
- 2 Hydroxylamino 4 6 dinitrotoluene + 2 4 6 trinitrotoluene Meisenheimer dihydride complex => N 2 methyl 3 5 dinitrophenyl 4 methyl 3 5 dinitroaniline + H2O + Nitrite in the cytosol. 2 4 6 dinitrotoluene meisenheimer dihydrideTNT derived hydroxylamines condensation, spontaneous (no gene).
- N 2 methyl 3 5 dinitrophenyl 4 methyl 3 5 dinitroaniline [cytosol] + H+ [periplasm] => N 2 methyl 3 5 dinitrophenyl 4 methyl 3 5 dinitroaniline [extracellular space] + H+ [cytosol]. N  2 methyl 3 5 dinitrophenyl  4 methyl 3 5 dinitroaniline extrusion pump, no gene assigned.
- H+ + NADPH + 2 2 4 6 Trinitrotoluene => NADP+ + 2 2 4 6 Trinitrotoluene Meisenheimer monohydride complex in the cytosol. TNT nitroreductase Meisenheimer monohydride complex forming, no gene assigned.
- H+ + NADPH + 2 2 4 6 Trinitrotoluene Meisenheimer monohydride complex => NADP+ + 2 2 4 6 trinitrotoluene Meisenheimer dihydride complex in the cytosol. TNT nitroreductase Meisenheimer dihydride complex forming, no gene assigned.

Subsystem: Xenobiotic tolerance